5-aminoimidazole ribonucleotide biosynthesis I in an organism or community that the file does not name
Subsystem of output_orthofinder_from_ec042 (PaulineGHG/aucomana), a genome-scale metabolic model of an organism or community that the file does not name. It holds 5 reactions and 5 genes.

reaction | equation | compartment | EC | gene rule | PMID
GLYRIBONUCSYN-RXN: phosphoribosylglycineamide synthetase | glycine + 5-phospho-β-D-ribosylamine + ATP => H+ + ADP + phosphate + N1-(5-phospho-β-D-ribosyl)glycinamide | cytosol | - | EcHS_A4239 | -
GART-RXN: phosphoribosylglycinamide formyltransferase 1 | an N10-formyltetrahydrofolate + N1-(5-phospho-β-D-ribosyl)glycinamide <=> a tetrahydrofolate + N2-formyl-N1-(5-phospho-β-D-ribosyl)glycinamide + H+ | cytosol | - | EcHS_A2635 | -
FGAMSYN-RXN: Phosphoribosylformylglycinamidine synthase | ATP + L-glutamine + N2-formyl-N1-(5-phospho-β-D-ribosyl)glycinamide + H2O => H+ + L-glutamate + ADP + phosphate + 2-(formamido)-N1-(5-phospho-β-D-ribosyl)acetamidine | cytosol | - | EcHS_A2710 | -
AIRS-RXN: phosphoribosylaminoimidazole synthetase | ATP + 2-(formamido)-N1-(5-phospho-β-D-ribosyl)acetamidine => H+ + ADP + phosphate + 5-amino-1-(5-phospho-β-D-ribosyl)imidazole | cytosol | - | EcHS_A2634 | -
PRPPAMIDOTRANS-RXN: amidophosphoribosyltransferase | 5-phospho-β-D-ribosylamine + L-glutamate + diphosphate <=> 5-phospho-α-D-ribose 1-diphosphate + L-glutamine + H2O | cytosol | - | EcHS_A2463 | -